Tyrosine, Tryptophan, and Phenylalanine Metabolism in an organism or community that the file does not name
Subsystem of GCF_964243945.1 (pascalaldo/bigg_models_data), a genome-scale metabolic model of an organism or community that the file does not name. It holds 17 reactions and 19 genes.
The model file names no subsystems; reactions are grouped by the subsystem or pathway that their identifiers have in BiGG, VMH, KEGG or MetaCyc, so a group may be only a fragment of its pathway.

1. 3-deoxy-D-arabino-heptulosonate 7-phosphate synthetase (DDPA), EC 2.5.1.54
   D-Erythrose 4-phosphate + H2O + Phosphoenolpyruvate -> 2-Dehydro-3-deoxy-D-arabino-heptonate 7-phosphate + Phosphate  (cytosol)
   Genes: CLOINNGCF_964243945_02430

2. 3-dehydroquinate synthase (DHQS), EC 4.2.3.4
   2-Dehydro-3-deoxy-D-arabino-heptonate 7-phosphate -> 3-Dehydroquinate + Phosphate  (cytosol)
   Genes: CLOINNGCF_964243945_05850

3. 3-dehydroquinate dehydratase, irreversible (DHQTi), EC 4.2.1.10
   3-Dehydroquinate -> 3-Dehydroshikimate + H2O  (cytosol)
   Genes: CLOINNGCF_964243945_02385 or CLOINNGCF_964243945_13790 or CLOINNGCF_964243945_20655

4. Shikimate dehydrogenase (SHK3Dr), EC 1.1.1.25, 1.1.1.282
   3-Dehydroshikimate + H+ + NADPH <-> NADP+ + Shikimate  (cytosol)
   Genes: CLOINNGCF_964243945_02410 or CLOINNGCF_964243945_02425

5. Shikimate kinase (SHKK), EC 2.7.1.71
   ATP + Shikimate -> ADP + H+ + Shikimate 5-phosphate  (cytosol)

6. 3-phosphoshikimate 1-carboxyvinyltransferase (PSCVT), EC 2.5.1.19
   Phosphoenolpyruvate + Shikimate 5-phosphate <-> 5-O-(1-Carboxyvinyl)-3-phosphoshikimate + Phosphate  (cytosol)
   Genes: CLOINNGCF_964243945_05865

7. Chorismate synthase (CHORS), EC 4.2.3.5
   5-O-(1-Carboxyvinyl)-3-phosphoshikimate -> Chorismate + Phosphate  (cytosol)
   Genes: CLOINNGCF_964243945_05855

8. Anthranilate synthase (ANS), EC 4.1.3.27
   Chorismate + L-Glutamine -> Anthranilate + L-Glutamate + H+ + Pyruvate  (cytosol)
   Genes: CLOINNGCF_964243945_08990 or (CLOINNGCF_964243945_08985 and CLOINNGCF_964243945_08990)

9. Anthranilate phosphoribosyltransferase (ANPRT), EC 2.4.2.18
   Anthranilate + 5-Phospho-alpha-D-ribose 1-diphosphate -> Diphosphate + N-(5-Phospho-D-ribosyl)anthranilate  (cytosol)
   Genes: CLOINNGCF_964243945_08990 or CLOINNGCF_964243945_08995

10. Phosphoribosylanthranilate isomerase (irreversible) (PRAIi), EC 5.3.1.24
   N-(5-Phospho-D-ribosyl)anthranilate -> 1-(2-Carboxyphenylamino)-1-deoxy-D-ribulose 5-phosphate  (cytosol)
   Genes: CLOINNGCF_964243945_09005

11. Indole-3-glycerol-phosphate synthase (IGPS), EC 4.1.1.48
   1-(2-Carboxyphenylamino)-1-deoxy-D-ribulose 5-phosphate + H+ -> C'-(3-Indolyl)-glycerol 3-phosphate + CO2 + H2O  (cytosol)
   Genes: CLOINNGCF_964243945_09000

12. Tryptophan synthase (indoleglycerol phosphate) (TRPS1), EC 4.2.1.20
   C'-(3-Indolyl)-glycerol 3-phosphate + L-Serine -> Glyceraldehyde 3-phosphate + H2O + L-Tryptophan  (cytosol)
   Genes: CLOINNGCF_964243945_09010 or (CLOINNGCF_964243945_09010 and CLOINNGCF_964243945_09015)

13. Tryptophan synthase (indoleglycerol phosphate) (TRPS3), EC 4.1.2.8, 4.2.1.20
   C'-(3-Indolyl)-glycerol 3-phosphate -> Glyceraldehyde 3-phosphate + Indole  (cytosol)
   Genes: CLOINNGCF_964243945_09010 or CLOINNGCF_964243945_09015

14. Tryptophan synthase (indole) (TRPS2), EC 4.2.1.122, 4.2.1.20
   Indole + L-Serine -> H2O + L-Tryptophan  (cytosol)
   Genes: CLOINNGCF_964243945_09010

15. Chorismate mutase (CHORM), EC 5.4.99.5
   Chorismate -> Prephenate  (cytosol)
   Genes: CLOINNGCF_964243945_02430 or CLOINNGCF_964243945_05845 or CLOINNGCF_964243945_15025

16. Prephenate dehydrogenase (PPND), EC 1.3.1.12
   NAD+ + Prephenate -> 3-(4-Hydroxyphenyl)pyruvate + CO2 + NADH  (cytosol)
   Genes: CLOINNGCF_964243945_05870

17. Prephenate dehydratase (PPNDH), EC 4.2.1.51, 4.2.1.91
   H+ + Prephenate -> CO2 + H2O + Phenylpyruvate  (cytosol)
   Genes: CLOINNGCF_964243945_05845

Genes: CLOINNGCF_964243945_08990, CLOINNGCF_964243945_08995, CLOINNGCF_964243945_08985, CLOINNGCF_964243945_02430, CLOINNGCF_964243945_05845, CLOINNGCF_964243945_15025, CLOINNGCF_964243945_05855, CLOINNGCF_964243945_05850, CLOINNGCF_964243945_02385, CLOINNGCF_964243945_13790, CLOINNGCF_964243945_20655, CLOINNGCF_964243945_09000, CLOINNGCF_964243945_05870, CLOINNGCF_964243945_09005, CLOINNGCF_964243945_05865, CLOINNGCF_964243945_02410, CLOINNGCF_964243945_02425, CLOINNGCF_964243945_09010, CLOINNGCF_964243945_09015